One subsystem of AGORA2 Bacteroides cellulosilyticus DSM 14838, a genome-scale metabolic model of Bacteroides cellulosilyticus DSM 14838, version 2.01: 6 reactions and 5 genes.

reaction | equation | compartment | EC | gene rule | PMID
Glycolaldehyde Dehydrogenase | glycolaldehyde + H2O + NAD+ => glycolate + 2 H+ + NADH | cytosol | 1.2.1.21 | - | -
Glycolate dehydrogenase (NAD) | glyoxylate + H+ + NADH => glycolate + NAD+ | cytosol | 1.1.1.26 | 537012.5.peg.3808 | -
Glycolate Dehydrogenase (NADP) | glyoxylate + H+ + NADPH => glycolate + NADP+ | cytosol | 1.1.1.79 | 537012.5.peg.3808 | -
hydroxypyruvate isomerase | 3-hydroxypyruvate <=> 2-Hydroxy-3-oxopropanoate | cytosol | 5.3.1.22 | 537012.5.peg.1161 | -
lacaldehyde reductase (S-propane-1,2-diol forming) | H+ + (S)-lactaldehyde + NADH <=> (S)-propane-1,2-diol + NAD+ | cytosol | 1.1.1.77 | 537012.5.peg.4159 | -
Phosphoglycolate Phosphatase | 2-phosphonatoglycolate(3-) + H2O => glycolate + phosphate | cytosol | 3.1.3.18 | 537012.5.peg.2809 or 537012.5.peg.3023 | -

Subsystem: Glyoxylate and dicarboxylate metabolism